Aromatic Compound degradation in an organism or community that the file does not name
Subsystem of bin_57_operams (gzampieri/coco_paper), a genome-scale metabolic model of an organism or community that the file does not name. It holds 6 reactions and 1 gene.
The model file names no subsystems; reactions are grouped by the subsystem or pathway that their identifiers have in BiGG, VMH, KEGG or MetaCyc, so a group may be only a fragment of its pathway.

- Coenzyme A + 4 H+ + O-Succinylbenzoyl-CoA <=> Succinyl-CoA + Benzoyl-CoA in the cytosol. Benzoylsuccinyl-CoA thiolase, no gene assigned.
- 4 H+ + Succinyl-CoA + Benzoate <=> Succinate + Benzoyl-CoA in the cytosol. Succinyl:benzoate CoA transferase, no gene assigned.
- 4-Hydroxybenzoate + Succinyl-CoA <=> Succinate + 4 hydroxybenoyl CoA in the cytosol. Succinyl:4-hydroxybenzoate CoA transferase, no gene assigned.
- 6 H+ + 4 hydroxybenoyl CoA + Ferredoxin (reduced form 4:2) => H2O + Benzoyl-CoA + Ferredoxin (oxidized form 4:2) in the cytosol. 4-hydroxybenzoylCoA reducatse, no gene assigned.
- H2O + Nicotinamide adenine dinucleotide + Benzaldehyde => 2 H+ + Nicotinamide adenine dinucleotide - reduced + Benzoate in the cytosol. Benzaldehyde dehydrogenase (EC 1.2.1.29), encoded by bin_57_operams__3_125.
- H2O + Nicotinamide adenine dinucleotide + 4-Hydroxybenzaldehyde => 4-Hydroxybenzoate + 2 H+ + Nicotinamide adenine dinucleotide - reduced in the cytosol. VNDH 2 (EC 1.2.1.64), encoded by bin_57_operams__3_125.